1812935.7 (emmamglass/ProbioticsAndWomensHealth): Glycerophospholipid metabolism
Organism: Enterobacter roggenkampii
25 reactions and 27 genes.
The model file names no subsystems; reactions are grouped by the subsystem or pathway that their identifiers have in BiGG, VMH, KEGG or MetaCyc, so a group may be only a fragment of its pathway.
The model names genes by KEGG entries, such as ern:BFV67_21205. These are probably homologs, not this organism's own genes.

1. Phosphatidylserine 1-acylhydrolase, EC 3.1.1.32
   ps_BS + H2O <-> 2-Acyl-sn-glycero-3-phosphoserine + Carboxylic acid + H+  (cytosol)
   Genes: ern:BFV67_21205

2. Phosphatidylethanolamine 2-acylhydrolase, EC 3.1.1.4
   H2O + Phosphatidylethanolamine <-> L-2-Lysophosphatidylethanolamine + Carboxylic acid + H+  (cytosol)
   Genes: ern:BFV67_21205

3. Phosphatidylethanolamine 1-acylhydrolase, EC 3.1.1.32
   H2O + Phosphatidylethanolamine <-> L-1-Lysophosphatidylethanolamine + Carboxylic acid + H+  (cytosol)
   Genes: ern:BFV67_21205

4. L-2-Lysophosphatidylethanolamine aldehydohydrolase, EC 3.1.1.5
   L-1-Lysophosphatidylethanolamine + H2O <-> Glycerophosphoethanolamine + Carboxylic acid + H+  (cytosol)
   Genes: aym:YM304_37040

5. 1-Acyl-sn-glycero-3-phosphoethanolamine aldehydohydrolase, EC 3.1.1.5
   H2O + L-2-Lysophosphatidylethanolamine <-> Carboxylic acid + H+ + Glycerophosphoethanolamine  (cytosol)
   Genes: aym:YM304_37040

6. 2-Lysophosphatidylcholine Acylhydrolase, EC 3.1.1.5
   H2O + 2-Lysolecithin <-> Carboxylic acid + H+ + Glycerophosphocholine  (cytosol)
   Genes: aym:YM304_37040

7. 2-Acyl-sn-glycero-3-phosphocholine acylhydrolase, EC 3.1.1.5
   H2O + 3-Lysolecithin <-> Glycerophosphocholine + H+ + Fatty acid  (cytosol)
   Genes: aym:YM304_37040

8. Sn-Glycero-3-Phosphocholine Glycerophosphohydrolase, EC 3.1.4.2, 3.1.4.46
   H2O + Glycerophosphocholine -> H+ + Glycerol-3-phosphate + Choline  (cytosol)
   Genes: ern:BFV67_01400 or ern:BFV67_15200

9. 1.1.1.8-RXN, EC 1.1.1.94
   Glycerol-3-phosphate + NAD <-> NADH + H+ + Glycerone-phosphate  (cytosol)
   Genes: ern:BFV67_00595

10. Glycerol-3-Phosphate Dehydrogenase (Nad(P)+)-(Nadp), EC 1.1.1.94
   NADP + Glycerol-3-phosphate <-> NADPH + H+ + Glycerone-phosphate  (cytosol)
   Genes: ern:BFV67_00595

11. RXN-6841, EC 1.1.5.3, 1.1.99.5
   FAD + Glycerol-3-phosphate <-> Glycerone-phosphate + FADH2  (cytosol)
   Genes: ern:BFV67_15210 or ern:BFV67_20600 or ern:BFV67_15220 or ern:BFV67_15215

12. CDPdiacylglycerol:sn-glycerol-3-phosphate 3-phosphatidyltransferase, EC 2.7.8.5
   Glycerol-3-phosphate + CDP-diacylglycerol <-> CMP + H+ + Phosphatidylglycerophosphate  (cytosol)
   Genes: vfi:VF_A0094 or ekb:BFV64_14080

13. Phosphatidylglycerophosphate phosphohydrolase, EC 3.1.3.27
   Phosphatidylglycerophosphate + H2O <-> Phosphate + Phosphatidylglycerol  (cytosol)
   Genes: esh:C1N69_21630 or ern:BFV67_16535 or ern:BFV67_11885

14. cardiolipin synthase, EC 2.7.8.-
   2 Phosphatidylglycerol <-> Glycerol + Cardiolipin  (cytosol)
   Genes: caba:SBC2_45820 or xph:XppCFBP6546_13635 or ern:BFV67_06360 or msao:MYCSP_10250 or ecln:ECNIH4_10200

15. Phosphatidylcholine phosphatidohydrolase, EC 3.1.4.4
   H2O + Lecithin <-> Choline + H+ + 1,2-diacyl-sn-glycerol 3-phosphate  (cytosol)
   Genes: pfg:AB870_00235 or dao:Desac_1349

16. Phosphatidylethanolamine phosphatidohydrolase, EC 3.1.4.4
   H2O + Phosphatidylethanolamine <-> H+ + Aminoethanol + 1,2-diacyl-sn-glycerol 3-phosphate  (cytosol)
   Genes: pfg:AB870_00235 or dao:Desac_1349

17. CDPdiacylglycerol phosphatidylhydrolase, EC 3.6.1.26
   CDP-diacylglycerol + H2O <-> CMP + 2 H+ + 1,2-diacyl-sn-glycerol 3-phosphate  (cytosol)
   Genes: ern:BFV67_21700

18. CTP:phosphatidate cytidyltransferase, EC 2.7.7.41
   CTP + 1,2-diacyl-sn-glycerol 3-phosphate <-> PPi + CDP-diacylglycerol  (cytosol)
   Genes: ecls:LI67_005030

19. Phosphatidylcholine 2-acylhydrolase, EC 3.1.1.4
   H2O + Lecithin <-> 2-Lysolecithin + Fatty acid + H+  (cytosol)
   Genes: ern:BFV67_21205

20. Phosphatidylcholine 1-acylhydrolase, EC 3.1.1.32
   H2O + Lecithin <-> 3-Lysolecithin + H+ + Fatty acid  (cytosol)
   Genes: ern:BFV67_21205

21. Glycerophosphodiester phosphodiesterase (Glycerophosphoethanolamine), EC 3.1.4.2, 3.1.4.46
   H2O + Glycerophosphoethanolamine -> H+ + Glycerol-3-phosphate + Aminoethanol  (cytosol)
   Genes: ern:BFV67_01400 or ern:BFV67_15200

22. Phsophatidyl-L-serine carboxy-lyase, EC 4.1.1.65
   H+ + ps_BS <-> CO2 + Phosphatidylethanolamine  (cytosol)
   Genes: ern:BFV67_01995 or tpar:AV541_04870 or lst:LSS_02669

23. S-Adenosyl-L-methionine:phosphatidylethanolamine N-methyltransferase, EC 2.1.1.17
   Phosphatidylethanolamine + S-Adenosyl-L-methionine <-> Phosphatidyl-N-methylethanolamine + S-Adenosyl-homocysteine + H+  (cytosol)
   Genes: htu:Htur_2676

24. S-Adenosyl-L-Methionine:Phosphatidyl-N-Dimethylethanolamine N-Methyltransferase, EC 2.1.1.71
   Phosphatidyl-N-dimethylethanolamine + S-Adenosyl-L-methionine <-> Lecithin + S-Adenosyl-homocysteine + H+  (cytosol)
   Genes: htu:Htur_2676

25. Phosphatidyl-N-Methylethanolamine N-Methyltransferase, EC 2.1.1.71
   S-Adenosyl-L-methionine + Phosphatidyl-N-methylethanolamine <-> S-Adenosyl-homocysteine + H+ + Phosphatidyl-N-dimethylethanolamine  (cytosol)
   Genes: htu:Htur_2676

Genes: caba:SBC2_45820, xph:XppCFBP6546_13635, ern:BFV67_06360, msao:MYCSP_10250, ecln:ECNIH4_10200, htu:Htur_2676, pfg:AB870_00235, dao:Desac_1349, esh:C1N69_21630, ern:BFV67_16535, ern:BFV67_11885, ern:BFV67_21205, ern:BFV67_01995, tpar:AV541_04870, lst:LSS_02669, ern:BFV67_00595, aym:YM304_37040, ern:BFV67_01400, ern:BFV67_15200, ern:BFV67_21700, ern:BFV67_15210, ern:BFV67_20600, ern:BFV67_15220, ern:BFV67_15215, vfi:VF_A0094, ekb:BFV64_14080, ecls:LI67_005030